One subsystem of Serinicoccus-marinus (paromita98/RECONSTRUCTION-OF-GENOME-SCALE-METABOLIC-MODEL), a genome-scale metabolic model of Serinicoccus marinus: 3 reactions and 3 genes.

1. O3-acetyl-L-serine:hydrogen-sulfide 2-amino-2-carboxyethyltransferase, EC 2.5.1.47
   O-Acetyl-L-serine + H2S → Acetate + L-Cysteine  (cytosol)
   Genes: NZ_CP043808_1_251513_252016 or NZ_CP043808_1_2893679_2892759

2. 3-Phosphoserine:2-oxoglutarate aminotransferase, EC 2.6.1.52
   2-Oxoglutarate + phosphoserine ⇌ L-Glutamate + 3-Phosphonooxypyruvate  (cytosol)
   Genes: NZ_CP043808_1_2032889_2033962

3. O-Phospho-4-hydroxy-L-threonine:2-oxoglutarate aminotransferase, EC 2.6.1.52
   2-Oxoglutarate + 4-(Phosphonooxy)-threonine ⇌ L-Glutamate + 2-Oxo-3-hydroxy-4-phosphobutanoate  (cytosol)
   Genes: NZ_CP043808_1_2032889_2033962

Genes: NZ_CP043808_1_251513_252016, NZ_CP043808_1_2893679_2892759, NZ_CP043808_1_2032889_2033962

Subsystem: L-cysteine biosynthesis IX (Trichomonas vaginalis)